One subsystem of filtered-Reactions.tbl (DriesClose/Validation-PaRMMoSaHN), a genome-scale metabolic model of an organism or community that the file does not name: 7 reactions and 2 genes.

reaction | equation | compartment | EC | gene rule | PMID
(S)-malate hydro-lyase (fumarate-forming) | L-Malate ⇌ H2O + Fumarate | cytosol | 4.2.1.2 | KMAKEL_05965 | -
fumarate reductase | Fumarate + Menaquinol 8 → Succinate + Menaquinone 8 | cytosol | 1.3.5.4 | KMAKEL_16890 | -
fumarate reductase complex (i.e. FRD, involved in anaerobic respiration, repressed in aerobic respiration) | Succinate + Ubiquinone-8 → Fumarate + Ubiquinol-8 | cytosol | 1.3.5.1 | KMAKEL_16890 | -
fumarate reductase | Fumarate + 2-Demethylmenaquinol 8 → Succinate + 2-Demethylmenaquinone 8 | cytosol | 1.3.5.4 | KMAKEL_16890 | -
Succinic dehydrogenase | Succinate + Ubiquinone-6 → Fumarate + Ubiquinol-6 | cytosol | 1.3.5.1 | KMAKEL_16890 | -
succinate dehydrogenase (menaquinol 7:0 proton) | Fumarate [cytosol] + mql7 [extracellular space] ⇌ Succinate [cytosol] + Menaquinone 7 [extracellular space] | several | 1.3.5.4 | KMAKEL_16890 | -
succinate dehydrogenase (methylmenaquinol 7: 0proton) | Fumarate [cytosol] + methymenaquinol 7 [extracellular space] → Succinate [cytosol] + methylmenaquinone 7 [extracellular space] | several | 1.3.5.4 | KMAKEL_16890 | -

Genes: KMAKEL_05965, KMAKEL_16890

Subsystem: TCA cycle VIII (Chlamydia)